Pathway: Sulfur cycle - Sinorhizobium numidicum
KEGG pathway enu01320
Organism: Sinorhizobium numidicum (Prokaryotes > Bacteria > Alphaproteobacteria > Sinorhizobium)
Genes are placed on KEGG's reference pathway by orthology. The organism may not use every step.
Class: Pathway map

## Assimilatory sulfate reduction, sulfate => H2S (module M00176, partly present)
Step 1: Sulfate => Adenylyl sulfate. ATP + Sulfate <=> Diphosphate + Adenylyl sulfate (R00529, EC 2.7.7.4). Catalysed by bifunctional enzyme CysN/CysC: cysN (PYH37_001066), nodQ (PYH37_005881); sulfate adenylyltransferase subunit 1: cysN (PYH37_003167); sulfate adenylyltransferase subunit 2: cysD (PYH37_001067), cysD (PYH37_003168), cysD (PYH37_005880).
Step 2: Adenylyl sulfate => 3'-Phosphoadenylyl sulfate. ATP + Adenylyl sulfate <=> ADP + 3'-Phosphoadenylyl sulfate (R00509, EC 2.7.1.25). Catalysed by bifunctional enzyme CysN/CysC: cysN, nodQ.
Step 3: 3'-Phosphoadenylyl sulfate => Sulfite. Thioredoxin + 3'-Phosphoadenylyl sulfate <=> Thioredoxin disulfide + Sulfite + Adenosine 3',5'-bisphosphate (R02021, EC 1.8.4.8). Catalysed by phosphoadenosine phosphosulfate reductase: PYH37_003169.
Step 4: Sulfite => Hydrogen sulfide. Hydrogen sulfide + 3 NADP+ + 3 H2O <=> Sulfite + 3 NADPH + 3 H+ (R00858, EC 1.8.1.2). Catalysed by sulfite reductase (NADPH) hemoprotein beta-component: PYH37_003719.

## Further reactions
* Thiosulfate => Tetrathionate. 2 Thiosulfate + 2 Ferricytochrome c <=> Tetrathionate + 2 Ferrocytochrome c (R00029, EC 1.8.2.2). Catalysed by thiosulfate dehydrogenase: PYH37_000527.
* Thiosulfate => Sulfate. Thiosulfate + 5 H2O + 8 Ferricytochrome c <=> 2 Sulfate + 8 Ferrocytochrome c + 10 H+ (R10151). Catalysed by sulfur-oxidizing protein SoxY: PYH37_000523, PYH37_001453; sulfur-oxidizing protein SoxZ: soxZ (PYH37_000524).
* Hydrogen sulfide => Sulfur. Hydrogen sulfide + 2 Ferricytochrome c <=> Sulfur + 2 Ferrocytochrome c + 2 H+ (R09499, EC 1.8.2.3). Catalysed by sulfide dehydrogenase [flavocytochrome c] flavoprotein chain: PYH37_000526.
* Hydrogen sulfide => L-Cysteine. O-Acetyl-L-serine + Hydrogen sulfide <=> L-Cysteine + Acetate (R00897, EC 2.5.1.47). Catalysed by cysteine synthase: cysK (PYH37_002539), PYH37_004036.

## Modules complete in this genome
* Cysteine biosynthesis, serine => cysteine (M00021)
